Reactions with no subsystem in an organism or community that the file does not name (part 2 of 10)
Subsystem of Combined_mass_charge_balanced_model (diCenzo-Lab/011_2023_Soybean_FBA), a genome-scale metabolic model of an organism or community that the file does not name. It holds 1472 reactions and 5198 genes.

142. Leave R RXN-5284 p
   Leave_MNXM1352 + 2 Leave_MNXM1 + Leave_MNXM4 + Leave_MNXM6 → 2 Leave_MNXM2 + Leave_MNXM5 + Leave_MNXM90438  (compartment p)
   Genes: Leave_GN7V-65070 or Leave_GN7V-67011 or Leave_GN7V-47932 or Leave_GN7V-64080

143. Leave R SEDOHEPTULOSE-BISPHOSPHATASE-RXN p
   Leave_MNXM1294 + Leave_MNXM2 → Leave_MNXM271 + Leave_MNXM9  (compartment p)
   Genes: Leave_GN7V-66369 or Leave_GN7V-47853 or Leave_GN7V-51593

144. Leave R TRANSALDOL-RXN p
   Leave_MNXM271 + Leave_MNXM74 ⇌ Leave_MNXM258 + Leave_MNXM89621  (compartment p)
   Genes: Leave_GN7V-52131 or Leave_GN7V-41794 or Leave_GN7V-66137 or Leave_GN7V-43275 or Leave_GN7V-44281 or Leave_GN7V-47685 or Leave_GN7V-48576 or Leave_GN7V-49673 or Leave_GN7V-53793 or Leave_GN7V-58562 or Leave_GN7V-59280 or Leave_GN7V-60743 or Leave_GN7V-63550 or Leave_GN7V-64056

145. Leave R SEDOBISALDOL-RXN p
   Leave_MNXM258 + Leave_MNXM77 → Leave_MNXM1294  (compartment p)

146. Leave R 6PFRUCTPHOS-RXN p
   Leave_MNXM3 + Leave_MNXM89621 → Leave_MNXM1 + Leave_MNXM7 + Leave_MNXM90006  (compartment p)
   Genes: Leave_GN7V-65207 or Leave_GN7V-65792 or Leave_GN7V-66059 or Leave_GN7V-66538 or Leave_GN7V-66593 or Leave_GN7V-66703 or Leave_GN7V-42242 or Leave_GN7V-44356 or Leave_GN7V-45920 or Leave_GN7V-46025 or Leave_GN7V-46497 or Leave_GN7V-46717 or Leave_GN7V-47824 or Leave_GN7V-48632 or Leave_GN7V-50393 or Leave_GN7V-52061 or Leave_GN7V-52451 or Leave_GN7V-52576 or Leave_GN7V-52637 or Leave_GN7V-55844 or Leave_GN7V-56956 or Leave_GN7V-58595 or Leave_GN7V-62507

147. Leave R RXN-7658 p
   Leave_MNXM139 + Leave_MNXM1 + Leave_MNXM6 → Leave_MNXM5719 + Leave_MNXM5  (compartment p)

148. Leave R RXN-7659 p
   Leave_MNXM1 + Leave_MNXM5719 + Leave_MNXM6 → Leave_MNXM5946 + Leave_MNXM5  (compartment p)

149. Leave R RXN-7660 p
   4 Leave_MNXM1 + Leave_MNXM5946 + Leave_MNXM6 → Leave_MNXM5 + Leave_MNXM903  (compartment p)

150. Leave R RXN-7674 p
   Leave_MNXM903 + Leave_MNXM90798 → Leave_MNXM11 + 3 Leave_MNXM1 + Leave_MNXM46467  (compartment p)

151. Leave R RXN-7676 p
   Leave_MNXM1 + Leave_MNXM4 + Leave_MNXM631 + Leave_MNXM6 → Leave_MNXM1366 + Leave_MNXM2 + Leave_MNXM5  (compartment p)
   Genes: Leave_GN7V-45673 or Leave_GN7V-48871 or Leave_GN7V-51149 or Leave_GN7V-59185 or Leave_GN7V-61387

152. Leave R RXN-7677 p
   Leave_MNXM1366 + Leave_MNXM1 + Leave_MNXM4 + Leave_MNXM6 → 2 Leave_MNXM2 + Leave_MNXM5 + Leave_MNXM90798  (compartment p)
   Genes: Leave_GN7V-45673 or Leave_GN7V-48871 or Leave_GN7V-51149 or Leave_GN7V-59185 or Leave_GN7V-61387

153. Leave R RXN-7800 p
   Leave_MNXM1602 + Leave_MNXM1 → Leave_MNXM13 + Leave_MNXM404  (compartment p)

154. Leave R RXN-7978 p
   Leave_MNXM1 + Leave_MNXM403 + Leave_MNXM4 + Leave_MNXM6 → Leave_MNXM2 + Leave_MNXM586 + Leave_MNXM5  (compartment p)
   Genes: Leave_GN7V-65084 or Leave_GN7V-65254 or Leave_GN7V-40637 or Leave_GN7V-42136 or Leave_GN7V-52084 or Leave_GN7V-52462 or Leave_GN7V-52835 or Leave_GN7V-55112 or Leave_GN7V-55376 or Leave_GN7V-55781 or Leave_GN7V-59812 or Leave_GN7V-62904 or Leave_GN7V-64166

155. Leave R RXN-7979 p
   Leave_MNXM1 + Leave_MNXM4 + Leave_MNXM586 + Leave_MNXM6 → Leave_MNXM2 + Leave_MNXM583 + Leave_MNXM5  (compartment p)
   Genes: Leave_GN7V-65084 or Leave_GN7V-65254 or Leave_GN7V-40637 or Leave_GN7V-42136 or Leave_GN7V-52084 or Leave_GN7V-52462 or Leave_GN7V-52835 or Leave_GN7V-55112 or Leave_GN7V-55376 or Leave_GN7V-55781 or Leave_GN7V-59812 or Leave_GN7V-62904 or Leave_GN7V-64166

156. Leave R RXN-7985 p
   Leave_MNXM129 + Leave_MNXM1 + Leave_MNXM586 → Leave_MNXM250 + Leave_MNXM2 + Leave_MNXM403  (compartment p)
   Genes: Leave_GN7V-65985 or Leave_GN7V-66458 or Leave_GN7V-49579 or Leave_GN7V-62943

157. Leave R RXN-9516 p
   Leave_MNXM184 + Leave_MNXM1 + Leave_MNXM2645 → Leave_MNXM13 + Leave_MNXM25602 + Leave_MNXM925  (compartment p)
   Genes: Leave_GN7V-56671 or Leave_GN7V-63542 or Leave_GN7V-67204

158. Leave R RXN-9518 p
   Leave_MNXM1 + Leave_MNXM25602 + Leave_MNXM6 → Leave_MNXM12845 + Leave_MNXM5  (compartment p)

159. Leave R RXN-9520 p
   Leave_MNXM12845 → Leave_MNXM24502 + Leave_MNXM2  (compartment p)

160. Leave R RXN-9658 p
   Leave_MNXM10 + Leave_MNXM1 + Leave_MNXM24502 → Leave_MNXM23683 + Leave_MNXM8  (compartment p)
   Genes: Leave_GN7V-46389 or Leave_GN7V-45053 or Leave_GN7V-40755 or Leave_GN7V-51787

161. Leave R RXN-9523 p
   Leave_MNXM184 + Leave_MNXM1 + Leave_MNXM23683 → Leave_MNXM13 + Leave_MNXM28031 + Leave_MNXM925  (compartment p)
   Genes: Leave_GN7V-56671 or Leave_GN7V-63542 or Leave_GN7V-67204

162. Leave R RXN-9524 p
   Leave_MNXM1 + Leave_MNXM28031 + Leave_MNXM6 → Leave_MNXM10019 + Leave_MNXM5  (compartment p)

163. Leave R 4.2.1.59-RXN p
   Leave_MNXM10019 → Leave_MNXM23766 + Leave_MNXM2  (compartment p)

164. Leave R RXN-9659 p
   Leave_MNXM10 + Leave_MNXM1 + Leave_MNXM23766 → Leave_MNXM8 + Leave_MNXM979  (compartment p)
   Genes: Leave_GN7V-46389 or Leave_GN7V-45053 or Leave_GN7V-40755 or Leave_GN7V-51787

165. Leave R RXN-9527 p
   Leave_MNXM184 + Leave_MNXM1 + Leave_MNXM979 → Leave_MNXM13 + Leave_MNXM26616 + Leave_MNXM925  (compartment p)
   Genes: Leave_GN7V-56671 or Leave_GN7V-63542 or Leave_GN7V-67204

166. Leave R RXN-9528 p
   Leave_MNXM1 + Leave_MNXM26616 + Leave_MNXM6 → Leave_MNXM5 + Leave_MNXM7127  (compartment p)

167. Leave R RXN-9655 p
   Leave_MNXM7127 → Leave_MNXM2 + Leave_MNXM6456  (compartment p)

168. Leave R RXN-9660 p
   Leave_MNXM10 + Leave_MNXM1 + Leave_MNXM6456 → Leave_MNXM1473 + Leave_MNXM8  (compartment p)
   Genes: Leave_GN7V-46389 or Leave_GN7V-45053 or Leave_GN7V-40755 or Leave_GN7V-51787

169. Leave R RXN-9531 p
   Leave_MNXM1473 + Leave_MNXM184 + Leave_MNXM1 → Leave_MNXM13 + Leave_MNXM28933 + Leave_MNXM925  (compartment p)
   Genes: Leave_GN7V-56671 or Leave_GN7V-63542 or Leave_GN7V-67204

170. Leave R RXN-9532 p
   Leave_MNXM1 + Leave_MNXM28933 + Leave_MNXM6 → Leave_MNXM12844 + Leave_MNXM5  (compartment p)

171. Leave R RXN-9533 p
   Leave_MNXM12844 → Leave_MNXM23842 + Leave_MNXM2  (compartment p)

172. Leave R RXN-9661 p
   Leave_MNXM10 + Leave_MNXM1 + Leave_MNXM23842 → Leave_MNXM5723 + Leave_MNXM8  (compartment p)
   Genes: Leave_GN7V-46389 or Leave_GN7V-45053 or Leave_GN7V-40755 or Leave_GN7V-51787

173. Leave R RXN-9535 p
   Leave_MNXM184 + Leave_MNXM1 + Leave_MNXM5723 → Leave_MNXM13 + Leave_MNXM26095 + Leave_MNXM925  (compartment p)
   Genes: Leave_GN7V-56671 or Leave_GN7V-63542 or Leave_GN7V-67204

174. Leave R RXN-9536 p
   Leave_MNXM1 + Leave_MNXM26095 + Leave_MNXM6 → Leave_MNXM5 + Leave_MNXM7733  (compartment p)

175. Leave R RXN-9537 p
   Leave_MNXM7733 → Leave_MNXM24297 + Leave_MNXM2  (compartment p)

176. Leave R RXN-9662 p
   Leave_MNXM10 + Leave_MNXM1 + Leave_MNXM24297 → Leave_MNXM564 + Leave_MNXM8  (compartment p)
   Genes: Leave_GN7V-46389 or Leave_GN7V-45053 or Leave_GN7V-40755 or Leave_GN7V-51787

177. Leave R RXN-9539 p
   Leave_MNXM184 + Leave_MNXM1 + Leave_MNXM564 → Leave_MNXM13 + Leave_MNXM4345 + Leave_MNXM925  (compartment p)
   Genes: Leave_GN7V-56671 or Leave_GN7V-63542 or Leave_GN7V-67204

178. Leave R RXN-9540 p
   Leave_MNXM1 + Leave_MNXM4345 + Leave_MNXM6 → Leave_MNXM12847 + Leave_MNXM5  (compartment p)

179. Leave R 4.2.1.61-RXN p
   Leave_MNXM12847 → Leave_MNXM29072 + Leave_MNXM2  (compartment p)

180. Leave R RXN-9663 p
   Leave_MNXM10 + Leave_MNXM1 + Leave_MNXM29072 → Leave_MNXM844 + Leave_MNXM8  (compartment p)
   Genes: Leave_GN7V-46389 or Leave_GN7V-45053 or Leave_GN7V-40755 or Leave_GN7V-51787

181. Leave R RXN-9632 p
   Leave_MNXM1 + Leave_MNXM40 + Leave_MNXM844 → Leave_MNXM10102 + Leave_MNXM12 + Leave_MNXM13  (compartment p)

182. Leave R RXN-9633 p
   Leave_MNXM10102 + Leave_MNXM1 + Leave_MNXM6 → Leave_MNXM12849 + Leave_MNXM5  (compartment p)

183. Leave R RXN-9634 p
   Leave_MNXM12849 → Leave_MNXM2573 + Leave_MNXM2  (compartment p)

184. Leave R MALONYL-COA-ACP-TRANSACYL-RXN p
   Leave_MNXM40 + Leave_MNXM925 → Leave_MNXM12 + Leave_MNXM184  (compartment p)
   Genes: Leave_GN7V-66194 or Leave_GN7V-52895 or Leave_GN7V-62419

185. Leave R RXN-9657 p
   Leave_MNXM10 + Leave_MNXM1 + Leave_MNXM8467 → Leave_MNXM2645 + Leave_MNXM8  (compartment p)
   Genes: Leave_GN7V-46389 or Leave_GN7V-45053 or Leave_GN7V-40755 or Leave_GN7V-51787

186. Leave R RXN-Mg-PROTOPORPHYRIN-METHYLESTER-SYN p
   Leave_MNXM16 + 2 Leave_MNXM1 + Leave_Mg-PROTOPORPHYRIN → Leave_MNXM19 + Leave_Mg-PROTOPORPHYRIN-MONOMETHYL-ESTER  (compartment p)
   Genes: Leave_GN7V-66228 or Leave_GN7V-61878 or Leave_GN7V-63594

187. Leave R RXN-5282 p
   Leave_MNXM4 + Leave_MNXM6 + Leave_Mg-PROTOPORPHYRIN-MONOMETHYL-ESTER → Leave_MNXM1 + Leave_MNXM2 + Leave_MNXM5 + Leave_MNXM60922  (compartment p)
   Genes: Leave_GN7V-65070 or Leave_GN7V-67011 or Leave_GN7V-47932 or Leave_GN7V-64080

188. Leave R RXN0-1461 p
   2 Leave_MNXM1 + Leave_MNXM410 + Leave_MNXM4 → 2 Leave_MNXM13 + 2 Leave_MNXM2 + Leave_MNXM351  (compartment p)
   Genes: Leave_GN7V-53535

189. Leave R PROTOPORGENOXI-RXN p
   Leave_MNXM351 + 3 Leave_MNXM4 → 3 Leave_MNXM22 + Leave_MNXM346  (compartment p)
   Genes: Leave_GN7V-66107 or Leave_GN7V-43672 or Leave_GN7V-55416 or Leave_GN7V-57197

190. Leave R RXN0-882 p
   Leave_MNXM1168 + 2 Leave_MNXM169 + Leave_MNXM1 → 2 Leave_MNXM178 + Leave_MNXM2 + Leave_MNXM606  (compartment p)
   Genes: Leave_GN7V-46685 or Leave_GN7V-56149

191. Leave R RXN0-884-NADP p
   Leave_MNXM1 + Leave_MNXM606 + Leave_MNXM6 → Leave_MNXM132 + Leave_MNXM2 + Leave_MNXM5  (compartment p)
   Genes: Leave_GN7V-51486 or Leave_GN7V-58447

192. Leave R GPPSYN-RXN p
   Leave_MNXM132 + Leave_MNXM83 → Leave_MNXM100 + Leave_MNXM11  (compartment p)
   Genes: Leave_GN7V-64966 or Leave_GN7V-42704 or Leave_GN7V-44331 or Leave_GN7V-45670 or Leave_GN7V-45865 or Leave_GN7V-50648 or Leave_GN7V-56020 or Leave_GN7V-60540 or Leave_GN7V-60750

193. Leave R FPPSYN-RXN p
   Leave_MNXM100 + Leave_MNXM83 → Leave_MNXM11 + Leave_MNXM34  (compartment p)
   Genes: Leave_GN7V-42704 or Leave_GN7V-50648 or Leave_GN7V-56020 or Leave_GN7V-60540 or Leave_GN7V-60750

194. Leave R FARNESYLTRANSTRANSFERASE-RXN p
   Leave_MNXM34 + Leave_MNXM83 → Leave_MNXM11 + Leave_MNXM139  (compartment p)
   Genes: Leave_GN7V-62203 or Leave_GN7V-54341 or Leave_GN7V-49965 or Leave_GN7V-51775 or Leave_GN7V-53459 or Leave_GN7V-63605 or Leave_GN7V-50523 or Leave_GN7V-62846 or Leave_GN7V-61139 or Leave_GN7V-47377

195. Leave R IPPISOM-RXN p
   Leave_MNXM83 ⇌ Leave_MNXM132  (compartment p)
   Genes: Leave_GN7V-65186 or Leave_GN7V-40787 or Leave_GN7V-52738

196. Leave R RXN0-884-NAD p
   Leave_MNXM10 + Leave_MNXM1 + Leave_MNXM606 → Leave_MNXM132 + Leave_MNXM2 + Leave_MNXM8  (compartment p)
   Genes: Leave_GN7V-51486 or Leave_GN7V-58447

197. Leave R RXN1F-10 p
   Leave_MNXM1 + Leave_MNXM62503 + Leave_MNXM6 → Leave_MNXM5 + Leave_MNXM631  (compartment p)
   Genes: Leave_GN7V-61955 or Leave_GN7V-63065 or Leave_GN7V-46454

198. Leave R RXN1F-72 p
   Leave_MNXM1 + Leave_MNXM6 + Leave_MNXM90438 → Leave_MNXM5 + Leave_MNXM62503  (compartment p)

199. Leave R SHIKIMATE-5-DEHYDROGENASE-RXN p
   Leave_MNXM1 + Leave_MNXM611 + Leave_MNXM6 → Leave_MNXM5 + Leave_MNXM602  (compartment p)
   Genes: Leave_GN7V-58930 or Leave_GN7V-59393 or Leave_GN7V-52609 or Leave_GN7V-63374 or Leave_GN7V-64219

200. Leave R SHIKIMATE-KINASE-RXN p
   Leave_MNXM3 + Leave_MNXM602 → Leave_MNXM1265 + Leave_MNXM1 + Leave_MNXM7  (compartment p)
   Genes: Leave_GN7V-65606 or Leave_GN7V-45203 or Leave_GN7V-45384 or Leave_GN7V-49437 or Leave_GN7V-60907 or Leave_GN7V-64216

201. Leave R 2.5.1.19-RXN p
   Leave_MNXM1265 + Leave_MNXM73 → Leave_MNXM1365 + Leave_MNXM9  (compartment p)
   Genes: Leave_GN7V-40920 or Leave_GN7V-63136

202. Leave R CHORISMATE-SYNTHASE-RXN p
   Leave_MNXM1365 → Leave_MNXM337 + Leave_MNXM9  (compartment p)
   Genes: Leave_GN7V-44644 or Leave_GN7V-61495

203. Leave R ANTHRANSYN-RXN p
   Leave_MNXM337 + Leave_MNXM37 → Leave_MNXM188 + Leave_MNXM1 + Leave_MNXM23 + Leave_MNXM89557  (compartment p)
   Genes: Leave_GN7V-45120 or Leave_GN7V-56903 or Leave_GN7V-56264 or Leave_GN7V-48501 or Leave_GN7V-54463 or Leave_GN7V-60775 or Leave_GN7V-64325

204. Leave R SULFATE-ADENYLYLTRANS-RXN p
   Leave_MNXM1 + Leave_MNXM3 + Leave_MNXM58 → Leave_MNXM11 + Leave_MNXM287  (compartment p)
   Genes: Leave_GN7V-45513 or Leave_GN7V-49196 or Leave_GN7V-48687 or Leave_GN7V-45934

205. Leave R UROGENDECARBOX-RXN p
   4 Leave_MNXM1 + Leave_MNXM414 → 4 Leave_MNXM13 + Leave_MNXM410  (compartment p)
   Genes: Leave_GN7V-57544 or Leave_GN7V-43289 or Leave_GN7V-54253 or Leave_GN7V-54443

206. Leave R GLUTAMATE-N-ACETYLTRANSFERASE-RXN p
   Leave_MNXM817 + Leave_MNXM89557 → Leave_MNXM1 + Leave_MNXM730 + Leave_MNXM89689  (compartment p)
   Genes: Leave_GN7V-61709 or Leave_GN7V-55969 or Leave_GN7V-66797

207. Leave R ACETYLGLUTKIN-RXN p
   Leave_MNXM3 + Leave_MNXM730 → Leave_MNXM1384 + Leave_MNXM7  (compartment p)
   Genes: Leave_GN7V-44718 or Leave_GN7V-50905

208. Leave R GLUTCYSLIG-RXN p
   Leave_MNXM3 + Leave_MNXM55 + Leave_MNXM89557 → Leave_MNXM1 + Leave_MNXM412 + Leave_MNXM7 + Leave_MNXM9  (compartment p)
   Genes: Leave_GN7V-42793 or Leave_GN7V-51445 or Leave_GN7V-54360 or Leave_GN7V-59722

209. Leave R N-ACETYLTRANSFER-RXN p
   Leave_MNXM21 + Leave_MNXM89557 → Leave_MNXM12 + Leave_MNXM1 + Leave_MNXM730  (compartment p)
   Genes: Leave_GN7V-51446 or Leave_GN7V-61709 or Leave_GN7V-55757 or Leave_GN7V-60143 or Leave_GN7V-53967 or Leave_GN7V-41618 or Leave_GN7V-55969 or Leave_GN7V-66797

210. Leave R PREPHENATE-TRANSAMINE-RXN p
   Leave_MNXM20 + Leave_MNXM696 ⇌ Leave_MNXM503 + Leave_MNXM89557  (compartment p)
   Genes: Leave_GN7V-55492 or Leave_GN7V-63780 or Leave_GN7V-48344 or Leave_GN7V-50509 or Leave_GN7V-62172 or Leave_GN7V-48800

211. Leave R CHORISMATEMUT-RXN p
   Leave_MNXM337 ⇌ Leave_MNXM503  (compartment p)
   Genes: Leave_GN7V-45275 or Leave_GN7V-45615 or Leave_GN7V-46501 or Leave_GN7V-48809 or Leave_GN7V-52517 or Leave_GN7V-54594 or Leave_GN7V-55406 or Leave_GN7V-58256 or Leave_GN7V-63093 or Leave_GN7V-64424

212. Leave R PSERTRANSAM-RXN p
   Leave_MNXM541 + Leave_MNXM89557 → Leave_MNXM20 + Leave_MNXM379  (compartment p)
   Genes: Leave_GN7V-66217 or Leave_GN7V-40719 or Leave_GN7V-59955 or Leave_GN7V-62985

213. Leave R BiomassShoot
   40.766 Leave_MNXM105 [cytosol] + 29.7015 Leave_MNXM108 [cytosol] + 338.039 Leave_MNXM10916 [cytosol] + 14.68 Leave_MNXM114 [cytosol] + 20.3671 Leave_MNXM118 [cytosol] + 3.08008 Leave_MNXM121 [cytosol] + 27.602 Leave_MNXM127 [cytosol] + 30.4641 Leave_MNXM131 [cytosol] + 36.76 Leave_MNXM140 [cytosol] + 81.6171 Leave_MNXM1425 [cytosol] + 42.0783 Leave_MNXM142 [cytosol] + 425.763 Leave_MNXM1542 [cytosol] + 56.2047 Leave_MNXM162942 [cytosol] + 56.5628 Leave_MNXM162943 [cytosol] + 27.8861 Leave_MNXM162944 [cytosol] + 1.42096 Leave_MNXM163775 [cytosol] + 41.4302 Leave_MNXM164670 [cytosol] + 218.859 Leave_MNXM164671 [cytosol] + 27.4 Leave_MNXM16648 [cytosol] + 16.3076 Leave_MNXM16649 [cytosol] + 27.7579 Leave_MNXM16655 [cytosol] + 47.4732 Leave_MNXM167414 [cytosol] + 39.0981 Leave_MNXM167416 [cytosol] + 41.3695 Leave_MNXM167417 [cytosol] + 0.269929 Leave_MNXM167418 [cytosol] + 38.8247 Leave_MNXM167419 [cytosol] + 3.95329 Leave_MNXM167 [cytosol] + 51.02 Leave_MNXM192 [cytosol] + 22.6446 Leave_MNXM193 [cytosol] + 10.1292 Leave_MNXM199 [cytosol] + 8.02366 Leave_MNXM231 [cytosol] + 50.4347 Leave_MNXM236 [cytosol] + 6.47827 Leave_MNXM25 [cytosol] + 852.293 Leave_MNXM284 [cytosol] + 38.8274 Leave_MNXM2865 [cytosol] + 7.67867 Leave_MNXM286 [cytosol] + 38.6362 Leave_MNXM293 [cytosol] + 28.2815 Leave_MNXM2944 [cytosol] + 11.4583 Leave_MNXM29 [cytosol] + 2506.96 Leave_MNXM2 [cytosol] + 55.4976 Leave_MNXM306 [cytosol] + 123.136 Leave_MNXM32 [cytosol] + 4.70628 Leave_MNXM344 [cytosol] + 4.70628 Leave_MNXM360 [cytosol] + 236.604 Leave_MNXM390 [cytosol] + 7.67867 Leave_MNXM394 [cytosol] + 3.08008 Leave_MNXM3 [cytosol] + 63.2835 Leave_MNXM42 [cytosol] + 3.69333 Leave_MNXM46466 [compartment p] + 1.9835 Leave_MNXM46467 [compartment p] + 1260.91 Leave_MNXM4897 [cytosol] + 3.08008 Leave_MNXM51 [cytosol] + 46.1657 Leave_MNXM53 [cytosol] + 68.9428 Leave_MNXM55 [cytosol] + 308.719 Leave_MNXM5976 [cytosol] + 11.2887 Leave_MNXM61 [cytosol] + 3.08008 Leave_MNXM63 [cytosol] + 44.2432 Leave_MNXM655 [cytosol] + 105.998 Leave_MNXM722712 [cytosol] + 47.1185 Leave_MNXM722719 [cytosol] + 30.9939 Leave_MNXM76 [cytosol] + 3.45787 Leave_MNXM78 [cytosol] + 71.1853 Leave_MNXM82 [cytosol] + 42.7414 Leave_MNXM8390 [cytosol] + 299.402 Leave_MNXM880 [cytosol] + 87.4952 Leave_MNXM89557 [cytosol] + 40.6113 Leave_MNXM89803 [cytosol] + 3.72157 Leave_MNXM90012 [cytosol] + 142.241 Leave_MNXM93 [cytosol] + 7.00907 Leave_MNXM97 [cytosol] + 70.4515 Leave_MNXM98 [cytosol] + 69.3828 Leave_STARCH [compartment p] + 23.1869 Leave_UDP-GLUCOSE [cytosol] → Leave_BiomassShoot [cytosol] + 16.3076 Leave_MET-tRNAs [cytosol] + 37.0902 Leave_MNXM11 [cytosol] + 3.72157 Leave_MNXM162355 [cytosol] + 919.723 Leave_MNXM17 [cytosol] + 539.077 Leave_MNXM1 [cytosol] + 152.802 Leave_MNXM30 [cytosol] + 338.039 Leave_MNXM71 [cytosol] + 56.2047 Leave_MNXM89576 [cytosol] + 56.5628 Leave_MNXM90340 [cytosol] + 1.42096 Leave_MNXM90665 [cytosol] + 39.0981 Leave_MNXM90667 [cytosol] + 27.7579 Leave_MNXM90668 [cytosol] + 47.4732 Leave_MNXM90752 [cytosol] + 27.8861 Leave_MNXM90753 [cytosol] + 0.269929 Leave_MNXM90755 [cytosol] + 27.4 Leave_MNXM90879 [cytosol] + 42.7414 Leave_MNXM90880 [cytosol] + 218.859 Leave_MNXM90881 [cytosol] + 41.3695 Leave_MNXM90883 [cytosol] + 38.8247 Leave_MNXM90885 [cytosol] + 41.4302 Leave_MNXM90886 [cytosol] + 40.6113 Leave_MNXM91028 [cytosol]

214. R_PlantBiomass
   0.83 Leave_BiomassShoot + 0.17 Root_BiomassRoot → BiomassPlant  (cytosol)

215. R_Biomass
   0.02 BiomassNodule + 0.98 BiomassPlant → BiomassTotal  (cytosol)

216. Leave R METHIONINE--TRNA-LIGASE-RXN c
   Leave_MET-tRNAs + Leave_MNXM3 + Leave_MNXM61 → Leave_MNXM11 + Leave_MNXM14 + Leave_MNXM16649  (cytosol)
   Genes: Leave_GN7V-44635 or Leave_GN7V-55823 or Leave_GN7V-43044 or Leave_GN7V-55328 or Leave_GN7V-57675 or Leave_GN7V-61768 or Leave_GN7V-63746

217. Leave R 2.7.1.90-RXN c
   Leave_MNXM11 + Leave_MNXM89621 ⇌ Leave_MNXM1 + Leave_MNXM90006 + Leave_MNXM9  (cytosol)
   Genes: Leave_GN7V-41729 or Leave_GN7V-42592 or Leave_GN7V-43959 or Leave_GN7V-44369 or Leave_GN7V-51164 or Leave_GN7V-52282 or Leave_GN7V-52417 or Leave_GN7V-52437 or Leave_GN7V-54647 or Leave_GN7V-55758 or Leave_GN7V-55937 or Leave_GN7V-63268

218. Leave R 1.1.1.271-RXN c
   Leave_MNXM1 + Leave_MNXM516 + Leave_MNXM6 → Leave_MNXM193 + Leave_MNXM5  (cytosol)
   Genes: Leave_GN7V-59843 or Leave_GN7V-61539

219. Leave R 1.2.1.9-RXN c
   Leave_MNXM2 + Leave_MNXM5 + Leave_MNXM74 → Leave_MNXM126 + 2 Leave_MNXM1 + Leave_MNXM6  (cytosol)
   Genes: Leave_GN7V-40845 or Leave_GN7V-59457 or Leave_GN7V-59982

220. Leave R 3-PHOSPHOGLYCERATE-PHOSPHATASE-RXN c
   Leave_MNXM126 + Leave_MNXM2 → Leave_MNXM189 + Leave_MNXM9  (cytosol)
   Genes: Leave_GN7V-42958

221. Leave R GAPOXNPHOSPHN-RXN c
   Leave_MNXM74 + Leave_MNXM8 + Leave_MNXM9 ⇌ Leave_MNXM10 + Leave_MNXM1 + Leave_MNXM261  (cytosol)
   Genes: Leave_GN7V-46171 or Leave_GN7V-44444 or Leave_GN7V-54075 or Leave_GN7V-57445 or Leave_GN7V-53553 or Leave_GN7V-66521 or Leave_GN7V-45370 or Leave_GN7V-47655 or Leave_GN7V-49632 or Leave_GN7V-51082 or Leave_GN7V-51273 or Leave_GN7V-56340 or Leave_GN7V-58526 or Leave_GN7V-58711 or Leave_GN7V-59014 or Leave_GN7V-60975

222. Leave R 1.5.1.20-RXN c
   Leave_MNXM10 + Leave_MNXM183 + Leave_MNXM1 → Leave_MNXM318 + Leave_MNXM8  (cytosol)
   Genes: Leave_GN7V-52161 or Leave_GN7V-63761

223. Leave R 1.1.1.255-RXN c
   Leave_MNXM615 + Leave_MNXM8 → Leave_MNXM10 + Leave_MNXM1 + Leave_MNXM2097  (cytosol)

224. Leave R GLYCERATE-DEHYDROGENASE-RXN c
   Leave_MNXM10 + Leave_MNXM1 + Leave_MNXM392 → Leave_MNXM189 + Leave_MNXM8  (cytosol)
   Genes: Leave_GN7V-52671 or Leave_GN7V-46541 or Leave_GN7V-65787 or Leave_GN7V-66173

225. Leave R 1.5.1.9-RXN c
   Leave_MNXM2 + Leave_MNXM384 + Leave_MNXM8 → Leave_MNXM10 + Leave_MNXM1 + Leave_MNXM89557 + Leave_MNXM89905  (cytosol)
   Genes: Leave_GN7V-48641 or Leave_GN7V-59155

226. Leave R ICOSANOYL-COA-SYNTHASE-RXN-NAD c
   2 Leave_MNXM10 + 3 Leave_MNXM1 + Leave_MNXM272 + Leave_MNXM40 → Leave_MNXM12 + Leave_MNXM13 + Leave_MNXM1429 + Leave_MNXM2 + 2 Leave_MNXM8  (cytosol)
   Genes: Leave_GN7V-52410 or Leave_GN7V-64364 or Leave_GN7V-62654 or Leave_GN7V-47295 or Leave_GN7V-63250 or Leave_GN7V-62192 or Leave_GN7V-44162 or Leave_GN7V-48266 or Leave_GN7V-54198 or Leave_GN7V-54131 or Leave_GN7V-40991 or Leave_GN7V-52669 or Leave_GN7V-43123 or Leave_GN7V-52953 or Leave_GN7V-58706

227. Leave R 4-COUMARATE--COA-LIGASE-RXN c
   Leave_MNXM12 + Leave_MNXM3 + Leave_MNXM505 → Leave_MNXM11 + Leave_MNXM14 + Leave_MNXM264  (cytosol)
   Genes: Leave_GN7V-64294 or Leave_GN7V-64041 or Leave_GN7V-55874 or Leave_GN7V-56289 or Leave_GN7V-44532 or Leave_GN7V-62463 or Leave_GN7V-42736 or Leave_GN7V-47330 or Leave_GN7V-44586 or Leave_GN7V-54983 or Leave_GN7V-47573 or Leave_GN7V-46125 or Leave_GN7V-52216 or Leave_GN7V-50622 or Leave_GN7V-55463 or Leave_GN7V-50616 or Leave_GN7V-50615 or Leave_GN7V-62128 or Leave_GN7V-42917 or Leave_GN7V-42246 or Leave_GN7V-41835 or Leave_GN7V-53578 or Leave_GN7V-53269 or Leave_GN7V-59036 or Leave_GN7V-54556 or Leave_GN7V-64859

228. Leave R GLUC1PURIDYLTRANS-RXN c
   Leave_MNXM121 + Leave_MNXM1 + Leave_MNXM89588 ⇌ Leave_MNXM11 + Leave_MNXM722710  (cytosol)
   Genes: Leave_GN7V-64723 or Leave_GN7V-65436 or Leave_GN7V-65589 or Leave_GN7V-65596 or Leave_GN7V-66439 or Leave_GN7V-40817 or Leave_GN7V-45228 or Leave_GN7V-45456 or Leave_GN7V-47282 or Leave_GN7V-49374 or Leave_GN7V-50179 or Leave_GN7V-58655 or Leave_GN7V-58921 or Leave_GN7V-61156

229. Leave R HYPOXANPRIBOSYLTRAN-RXN c
   Leave_MNXM11 + Leave_MNXM125 → Leave_MNXM213 + Leave_MNXM91  (cytosol)
   Genes: Leave_GN7V-46076 or Leave_GN7V-51207

230. Leave R RXN-7682 c
   Leave_MNXM213 + Leave_MNXM2 + Leave_MNXM8 → Leave_MNXM10 + Leave_MNXM174 + Leave_MNXM1  (cytosol)
   Genes: Leave_GN7V-50741 or Leave_GN7V-55842

231. Leave R L-ARABINITOL-4-DEHYDROGENASE-RXN c
   Leave_MNXM801 + Leave_MNXM8 ⇌ Leave_MNXM10 + Leave_MNXM1282 + Leave_MNXM1  (cytosol)

232. Leave R MALATE-DEH-RXN c
   Leave_MNXM8 + Leave_MNXM98 ⇌ Leave_MNXM10 + Leave_MNXM1 + Leave_MNXM46  (cytosol)
   Genes: Leave_GN7V-64411 or Leave_GN7V-63744 or Leave_GN7V-62670 or Leave_GN7V-61234 or Leave_GN7V-60222 or Leave_GN7V-58493 or Leave_GN7V-55246 or Leave_GN7V-52413 or Leave_GN7V-51674 or Leave_GN7V-43584 or Leave_GN7V-43515 or Leave_GN7V-41749 or Leave_GN7V-41749 or Leave_GN7V-43515 or Leave_GN7V-43584 or Leave_GN7V-51674 or Leave_GN7V-52413 or Leave_GN7V-55246 or Leave_GN7V-58493 or Leave_GN7V-60222 or Leave_GN7V-61234 or Leave_GN7V-62670 or Leave_GN7V-63744 or Leave_GN7V-64411

233. Leave R PYRROLINECARBREDUCT-RXN-NAD c
   Leave_MNXM10 + Leave_MNXM1617 + 2 Leave_MNXM1 → Leave_MNXM114 + Leave_MNXM8  (cytosol)
   Genes: Leave_GN7V-47126 or Leave_GN7V-56268

234. Leave R PROLINE--TRNA-LIGASE-RXN c
   Leave_MNXM114 + Leave_MNXM3 + Leave_MNXM90667 → Leave_MNXM11 + Leave_MNXM14 + Leave_MNXM167416  (cytosol)
   Genes: Leave_GN7V-65681 or Leave_GN7V-66667 or Leave_GN7V-66917 or Leave_GN7V-40866 or Leave_GN7V-42689 or Leave_GN7V-48222 or Leave_GN7V-48878 or Leave_GN7V-62121

235. Leave R INORGPYROPHOSPHAT-RXN c
   Leave_MNXM11 + Leave_MNXM2 → Leave_MNXM1 + 2 Leave_MNXM9  (cytosol)
   Genes: Leave_GN7V-46444 or Leave_GN7V-49466 or Leave_GN7V-46090 or Leave_GN7V-64113 or Leave_GN7V-62885 or Leave_GN7V-45335 or Leave_GN7V-56475 or Leave_GN7V-59272 or Leave_GN7V-47792 or Leave_GN7V-47565 or Leave_GN7V-47076 or Leave_GN7V-53102 or Leave_GN7V-53619 or Leave_GN7V-65081 or Leave_GN7V-65632 or Leave_GN7V-66359 or Leave_GN7V-41666 or Leave_GN7V-42119 or Leave_GN7V-43763 or Leave_GN7V-45923 or Leave_GN7V-49114 or Leave_GN7V-49735 or Leave_GN7V-50412 or Leave_GN7V-51924 or Leave_GN7V-52041 or Leave_GN7V-52653 or Leave_GN7V-52861 or Leave_GN7V-54500 or Leave_GN7V-55259 or Leave_GN7V-55782 or Leave_GN7V-56148 or Leave_GN7V-56190 or Leave_GN7V-56434 or Leave_GN7V-58080 or Leave_GN7V-59401 or Leave_GN7V-59535 or Leave_GN7V-60217 or Leave_GN7V-60448 or Leave_GN7V-60665 or Leave_GN7V-61407 or Leave_GN7V-63272 or Leave_GN7V-64459

236. Leave R 1.1.1.34-RXN c
   Leave_MNXM197 + 2 Leave_MNXM1 + 2 Leave_MNXM6 → Leave_MNXM12 + Leave_MNXM333 + 2 Leave_MNXM5  (cytosol)
   Genes: Leave_GN7V-40990 or Leave_GN7V-42086 or Leave_GN7V-42849 or Leave_GN7V-46487 or Leave_GN7V-48396 or Leave_GN7V-55421 or Leave_GN7V-56510 or Leave_GN7V-57328

237. Leave R 6.2.1.34-RXN c
   Leave_MNXM12 + Leave_MNXM3 + Leave_MNXM573 → Leave_MNXM11 + Leave_MNXM14 + Leave_MNXM406  (cytosol)
   Genes: Leave_GN7V-64294 or Leave_GN7V-64041 or Leave_GN7V-55874 or Leave_GN7V-56289 or Leave_GN7V-44532 or Leave_GN7V-62463 or Leave_GN7V-42736 or Leave_GN7V-47330

238. Leave R MNXR144933
   Leave_MNXM11 + Leave_MNXM89795 ⇌ Leave_MNXM121 + Leave_MNXM1 + Leave_MNXM336  (cytosol)

239. Leave R RXN-14325 c
   Leave_MNXM121 + Leave_MNXM15 + Leave_MNXM3 → 2 Leave_MNXM1 + Leave_MNXM63 + Leave_MNXM7 + Leave_MNXM9  (cytosol)

240. Leave R 1.14.13.36-RXN c
   Leave_MNXM1 + Leave_MNXM2870 + Leave_MNXM4 + Leave_MNXM6 → Leave_MNXM1546 + Leave_MNXM2 + Leave_MNXM5  (cytosol)
   Genes: Leave_GN7V-41511

241. Leave R RXN-2622 c
   Leave_MNXM12 + Leave_MNXM1546 → Leave_MNXM443 + Leave_MNXM474  (cytosol)
   Genes: Leave_GN7V-64351 or Leave_GN7V-53575 or Leave_GN7V-64695 or Leave_GN7V-65366 or Leave_GN7V-65445 or Leave_GN7V-65910

242. Leave R CAFFEOYL-COA-O-METHYLTRANSFERASE-RXN c
   Leave_MNXM16 + Leave_MNXM443 → Leave_MNXM19 + Leave_MNXM1 + Leave_MNXM406  (cytosol)
   Genes: Leave_GN7V-62489 or Leave_GN7V-66006 or Leave_GN7V-43417 or Leave_GN7V-44088 or Leave_GN7V-49716 or Leave_GN7V-55094 or Leave_GN7V-55471 or Leave_GN7V-56146 or Leave_GN7V-56670 or Leave_GN7V-58831 or Leave_GN7V-60969 or Leave_GN7V-61761 or Leave_GN7V-62361 or Leave_GN7V-63765

243. Leave R ADENOSYLHOMOCYSTEINASE-RXN c
   Leave_MNXM19 + Leave_MNXM2 → Leave_MNXM123 + Leave_MNXM212  (cytosol)
   Genes: Leave_GN7V-42379 or Leave_GN7V-46403 or Leave_GN7V-58820 or Leave_GN7V-62324

244. Leave R ADENOSINE-KINASE-RXN c
   Leave_MNXM212 + Leave_MNXM3 → Leave_MNXM14 + Leave_MNXM1 + Leave_MNXM7  (cytosol)
   Genes: Leave_GN7V-66442 or Leave_GN7V-49849 or Leave_GN7V-51287 or Leave_GN7V-51617 or Leave_GN7V-52350 or Leave_GN7V-53943

245. Leave R ADENYL-KIN-RXN c
   Leave_MNXM14 + Leave_MNXM3 → 2 Leave_MNXM7  (cytosol)
   Genes: Leave_GN7V-66511 or Leave_GN7V-42186 or Leave_GN7V-42576 or Leave_GN7V-43034 or Leave_GN7V-43101 or Leave_GN7V-43222 or Leave_GN7V-45076 or Leave_GN7V-46322 or Leave_GN7V-46627 or Leave_GN7V-47378 or Leave_GN7V-47649 or Leave_GN7V-47889 or Leave_GN7V-56104 or Leave_GN7V-58443 or Leave_GN7V-58456 or Leave_GN7V-60018 or Leave_GN7V-62314 or Leave_GN7V-63430 or Leave_GN7V-63706 or Leave_GN7V-64152

246. Leave R ADPREDUCT-RXN c
   Leave_MNXM148 + Leave_MNXM2 + Leave_MNXM374 ⇌ Leave_MNXM7 + Leave_MNXM96993  (cytosol)

247. Leave R CDPKIN-RXN c
   Leave_MNXM220 + Leave_MNXM3 ⇌ Leave_MNXM63 + Leave_MNXM7  (cytosol)
   Genes: Leave_GN7V-52215 or Leave_GN7V-45814 or Leave_GN7V-63860 or Leave_GN7V-56959

248. Leave R P-PANTOCYSLIG-RXN c
   Leave_MNXM415 + Leave_MNXM55 + Leave_MNXM63 → Leave_MNXM11 + Leave_MNXM1 + Leave_MNXM31 + Leave_MNXM483  (cytosol)
   Genes: Leave_GN7V-48857 or Leave_GN7V-62868

249. Leave R 1.5.1.8-RXN c
   Leave_MNXM1 + Leave_MNXM20 + Leave_MNXM6 + Leave_MNXM78 → Leave_MNXM2 + Leave_MNXM384 + Leave_MNXM5  (cytosol)
   Genes: Leave_GN7V-48641 or Leave_GN7V-59155

250. Leave R 2PGADEHYDRAT-RXN c
   Leave_MNXM275 ⇌ Leave_MNXM2 + Leave_MNXM73  (cytosol)
   Genes: Leave_GN7V-67025 or Leave_GN7V-44854 or Leave_GN7V-46590 or Leave_GN7V-47221 or Leave_GN7V-49356 or Leave_GN7V-49637 or Leave_GN7V-50400 or Leave_GN7V-51954 or Leave_GN7V-52425 or Leave_GN7V-54890 or Leave_GN7V-55581 or Leave_GN7V-62851 or Leave_GN7V-64362

251. Leave R 3-CH3-2-OXOBUTANOATE-OH-CH3-XFER-RXN c
   Leave_MNXM183 + Leave_MNXM238 + Leave_MNXM2 → Leave_MNXM79 + Leave_MNXM959  (cytosol)
   Genes: Leave_GN7V-53644 or Leave_GN7V-55909 or Leave_GN7V-56312

252. Leave R 2-DEHYDROPANTOATE-REDUCT-RXN c
   Leave_MNXM1 + Leave_MNXM6 + Leave_MNXM959 → Leave_MNXM593 + Leave_MNXM5  (cytosol)

253. Leave R PANTOATE-BETA-ALANINE-LIG-RXN c
   Leave_MNXM144 + Leave_MNXM3 + Leave_MNXM593 → Leave_MNXM11 + Leave_MNXM14 + Leave_MNXM1 + Leave_MNXM364  (cytosol)
   Genes: Leave_GN7V-42423 or Leave_GN7V-49893

254. Leave R AMP-DEAMINASE-RXN c
   Leave_MNXM14 + Leave_MNXM1 + Leave_MNXM2 → Leave_MNXM125 + Leave_MNXM15  (cytosol)
   Genes: Leave_GN7V-42770 or Leave_GN7V-43779 or Leave_GN7V-50643 or Leave_GN7V-56224 or Leave_GN7V-56329 or Leave_GN7V-59325 or Leave_GN7V-60614

255. Leave R IMP-DEHYDROG-RXN c
   Leave_MNXM125 + Leave_MNXM2 + Leave_MNXM8 → Leave_MNXM10 + Leave_MNXM1 + Leave_MNXM298  (cytosol)
   Genes: Leave_GN7V-49813 or Leave_GN7V-59130

256. Leave R RXN-12754 c
   Leave_MNXM10 + Leave_MNXM2 → Leave_MNXM5377  (cytosol)

257. Leave R RXN-12752 c
   Leave_MNXM5377 ⇌ Leave_MNXM1964  (cytosol)
   Genes: Leave_GN7V-51722 or Leave_GN7V-65459

258. Leave R 4.2.1.93-RXN c
   Leave_MNXM1964 + Leave_MNXM3 → Leave_MNXM10 + Leave_MNXM1 + Leave_MNXM7 + Leave_MNXM9  (cytosol)
   Genes: Leave_GN7V-65869 or Leave_GN7V-65879

259. Leave R RXN-13193-NAD c
   2 Leave_MNXM10 + 2 Leave_MNXM1 + Leave_MNXM403 + 2 Leave_MNXM4 → 2 Leave_MNXM2 + Leave_MNXM583 + 2 Leave_MNXM8  (cytosol)
   Genes: Leave_GN7V-65084 or Leave_GN7V-65254 or Leave_GN7V-64166 or Leave_GN7V-55112 or Leave_GN7V-52835 or Leave_GN7V-40637 or Leave_GN7V-42136 or Leave_GN7V-52084 or Leave_GN7V-52462 or Leave_GN7V-55376 or Leave_GN7V-55781 or Leave_GN7V-59812 or Leave_GN7V-62904

260. Leave R 3.1.3.74-RXN c
   Leave_MNXM161 + Leave_MNXM2 → Leave_MNXM311 + Leave_MNXM9  (cytosol)
   Genes: Leave_GN7V-64664 or Leave_GN7V-64792 or Leave_GN7V-64830 or Leave_GN7V-64856 or Leave_GN7V-65036 or Leave_GN7V-65099 or Leave_GN7V-65276 or Leave_GN7V-65544 or Leave_GN7V-65714 or Leave_GN7V-65716 or Leave_GN7V-66131 or Leave_GN7V-66426 or Leave_GN7V-66597 or Leave_GN7V-66619 or Leave_GN7V-66730 or Leave_GN7V-67069 or Leave_GN7V-67131 or Leave_GN7V-67228 or Leave_GN7V-67273

261. Leave R PYRIDOXINE-4-DEHYDROGENASE-RXN c
   Leave_MNXM419 + Leave_MNXM5 ⇌ Leave_MNXM1 + Leave_MNXM311 + Leave_MNXM6  (cytosol)
   Genes: Leave_GN7V-47770 or Leave_GN7V-58499 or Leave_GN7V-65942

262. Leave R 2.7.7.1-RXN c
   Leave_MNXM1 + Leave_MNXM355 + Leave_MNXM3 → Leave_MNXM11 + Leave_MNXM8  (cytosol)
   Genes: Leave_GN7V-67005 or Leave_GN7V-41394 or Leave_GN7V-46041 or Leave_GN7V-51385 or Leave_GN7V-56116

263. Leave R ALLYSINE-DEHYDROG-RXN c
   Leave_MNXM2 + Leave_MNXM89905 + Leave_MNXM8 → Leave_MNXM10 + 2 Leave_MNXM1 + Leave_MNXM268  (cytosol)

264. Leave R RXN-7978-NAD c
   Leave_MNXM10 + Leave_MNXM1 + Leave_MNXM403 + Leave_MNXM4 → Leave_MNXM2 + Leave_MNXM586 + Leave_MNXM8  (cytosol)
   Genes: Leave_GN7V-65084 or Leave_GN7V-65254 or Leave_GN7V-40637 or Leave_GN7V-42136 or Leave_GN7V-52084 or Leave_GN7V-52462 or Leave_GN7V-52835 or Leave_GN7V-55112 or Leave_GN7V-55376 or Leave_GN7V-55781 or Leave_GN7V-59812 or Leave_GN7V-62904 or Leave_GN7V-64166

265. Leave R 3.1.3.77-RXN c
   Leave_MNXM162358 + Leave_MNXM2 → Leave_MNXM494 + Leave_MNXM9  (cytosol)
   Genes: Leave_GN7V-65325 or Leave_GN7V-47253 or Leave_GN7V-59159 or Leave_GN7V-63574

266. Leave R R147-RXN c
   Leave_MNXM494 + Leave_MNXM4 → 2 Leave_MNXM1 + Leave_MNXM276 + Leave_MNXM39  (cytosol)
   Genes: Leave_GN7V-58414 or Leave_GN7V-62057 or Leave_GN7V-43457 or Leave_GN7V-46096 or Leave_GN7V-53498

267. Leave R 2.7.7.13-RXN c
   Leave_MNXM1 + Leave_MNXM51 + Leave_MNXM721 → Leave_MNXM11 + Leave_MNXM82  (cytosol)
   Genes: Leave_GN7V-42597 or Leave_GN7V-46438 or Leave_GN7V-47333 or Leave_GN7V-51872 or Leave_GN7V-54288 or Leave_GN7V-60421 or Leave_GN7V-60462 or Leave_GN7V-63757 or Leave_GN7V-64368

268. Leave R GDPMANDEHYDRA-RXN c
   Leave_MNXM82 → Leave_MNXM2 + Leave_MNXM516  (cytosol)
   Genes: Leave_GN7V-42885 or Leave_GN7V-49966

269. Leave R 6PGLUCONOLACT-RXN c
   Leave_MNXM2 + Leave_MNXM429 → Leave_MNXM1 + Leave_MNXM325  (cytosol)
   Genes: Leave_GN7V-43815 or Leave_GN7V-46258 or Leave_GN7V-53560 or Leave_GN7V-59532 or Leave_GN7V-60776 or Leave_GN7V-63712

270. Leave R ACONITATEDEHYDR-RXN c
   Leave_MNXM131 + Leave_MNXM1 ⇌ Leave_MNXM2 + Leave_MNXM813  (cytosol)
   Genes: Leave_GN7V-65505 or Leave_GN7V-65581 or Leave_GN7V-66543 or Leave_GN7V-66916 or Leave_GN7V-42623 or Leave_GN7V-46281 or Leave_GN7V-52038 or Leave_GN7V-54208 or Leave_GN7V-55513 or Leave_GN7V-56050 or Leave_GN7V-56776 or Leave_GN7V-58050 or Leave_GN7V-58920 or Leave_GN7V-60027

271. Leave R ACONITATEHYDR-RXN c
   Leave_MNXM2 + Leave_MNXM813 → Leave_MNXM162  (cytosol)
   Genes: Leave_GN7V-52038 or Leave_GN7V-58050 or Leave_GN7V-56776 or Leave_GN7V-60027 or Leave_GN7V-42623 or Leave_GN7V-55513 or Leave_GN7V-65505 or Leave_GN7V-65581 or Leave_GN7V-66543 or Leave_GN7V-66916 or Leave_GN7V-46281 or Leave_GN7V-54208 or Leave_GN7V-56050 or Leave_GN7V-58920

272. Leave R ISOCITDEH-RXN c
   Leave_MNXM162 + Leave_MNXM5 ⇌ Leave_MNXM13 + Leave_MNXM20 + Leave_MNXM6  (cytosol)
   Genes: Leave_GN7V-41191 or Leave_GN7V-41964 or Leave_GN7V-49349 or Leave_GN7V-50896 or Leave_GN7V-54368 or Leave_GN7V-59138

273. Leave R ALLANTOATE-DEIMINASE-RXN c
   2 Leave_MNXM1 + Leave_MNXM2 + Leave_MNXM584 ⇌ Leave_MNXM13 + Leave_MNXM15 + Leave_MNXM97019  (cytosol)
   Genes: Leave_GN7V-46847 or Leave_GN7V-54054

274. Leave R RXN0-5224 c
   Leave_MNXM1 + Leave_MNXM60 ⇌ Leave_MNXM13 + Leave_MNXM2  (cytosol)

275. Leave R ADENYLYLSULFATASE-RXN c
   Leave_MNXM287 + Leave_MNXM2 → Leave_MNXM14 + 2 Leave_MNXM1 + Leave_MNXM58  (cytosol)
   Genes: Leave_GN7V-45291 or Leave_GN7V-55529 or Leave_GN7V-53442 or Leave_GN7V-57683 or Leave_GN7V-40966 or Leave_GN7V-65003 or Leave_GN7V-65943 or Leave_GN7V-66061 or Leave_GN7V-66113 or Leave_GN7V-66553 or Leave_GN7V-66750

276. Leave R RXN-12019 c
   Leave_MNXM105630 + Leave_MNXM148 + Leave_MNXM14 + 2 Leave_MNXM1 → Leave_MNXM287 + Leave_MNXM96993  (cytosol)
   Genes: Leave_GN7V-57753 or Leave_GN7V-57103 or Leave_GN7V-53124

277. Leave R CDPREDUCT-RXN c
   Leave_MNXM220 + Leave_MNXM96993 → Leave_MNXM148 + Leave_MNXM2 + Leave_MNXM411  (cytosol)

278. Leave R RXN-9944 c
   Leave_MNXM148 + 2 Leave_MNXM169 + 2 Leave_MNXM1 → 2 Leave_MNXM178 + Leave_MNXM96993  (cytosol)
   Genes: Leave_GN7V-66867 or Leave_GN7V-67232 or Leave_GN7V-52955 or Leave_GN7V-60871

279. Leave R RXN-12878 c
   2 Leave_MNXM178 + Leave_MNXM2 + Leave_MNXM89557 → Leave_MNXM15 + 2 Leave_MNXM169 + 2 Leave_MNXM1 + Leave_MNXM20  (cytosol)
   Genes: Leave_GN7V-61857 or Leave_GN7V-43205

280. Leave R ASNSYNA-RXN c
   Leave_MNXM15 + Leave_MNXM3 + Leave_MNXM42 → Leave_MNXM11 + Leave_MNXM147 + Leave_MNXM14 + 2 Leave_MNXM1  (cytosol)
   Genes: Leave_GN7V-64627 or Leave_GN7V-65032 or Leave_GN7V-45656 or Leave_GN7V-47939 or Leave_GN7V-52289 or Leave_GN7V-53237 or Leave_GN7V-56809 or Leave_GN7V-60301 or Leave_GN7V-62859

281. Leave R ASPARAGHYD-RXN c
   Leave_MNXM147 + Leave_MNXM1 + Leave_MNXM2 → Leave_MNXM15 + Leave_MNXM42  (cytosol)
   Genes: Leave_GN7V-45075 or Leave_GN7V-50587 or Leave_GN7V-49592 or Leave_GN7V-55296 or Leave_GN7V-42716 or Leave_GN7V-53100 or Leave_GN7V-62762